Ribosome - Aggregatibacter actinomycetemcomitans HK1651
KEGG pathway aah03010
Organism: Aggregatibacter actinomycetemcomitans HK1651 (Prokaryotes > Bacteria > other Gammaproteobacteria > Aggregatibacter)
Derived from the reference map by orthology, which does not show that the pathway is active here.
Class: Genetic Information Processing > Translation

Genes:
* CF65_03056: 16S ribosomal RNA [K01977]
* CF65_03091: 16S ribosomal RNA [K01977]
* CF65_03156: 16S ribosomal RNA [K01977]
* CF65_03186: 16S ribosomal RNA [K01977]
* CF65_03266: 16S ribosomal RNA [K01977]
* CF65_03311: 16S ribosomal RNA [K01977]
* CF65_03046: 23S ribosomal RNA [K01980]
* CF65_03076: 23S ribosomal RNA [K01980]
* CF65_03166: 23S ribosomal RNA [K01980]
* CF65_03196: 23S ribosomal RNA [K01980]
* CF65_03251: 23S ribosomal RNA [K01980]
* CF65_03296: 23S ribosomal RNA [K01980]
* CF65_03041: 5S ribosomal RNA [K01985]
* CF65_03071: 5S ribosomal RNA [K01985]
* CF65_03171: 5S ribosomal RNA [K01985]
* CF65_03201: 5S ribosomal RNA [K01985]
* CF65_03246: 5S ribosomal RNA [K01985]
* CF65_03286: 5S ribosomal RNA [K01985]
* CF65_03291: 5S ribosomal RNA [K01985]
* CF65_02528: ribosomal protein S1, putative [K02945]
* CF65_01067: 30S ribosomal protein S2, putative [K02967]
* CF65_00362: ribosomal protein S3, putative [K02982]
* CF65_01241: 30S ribosomal protein S4, putative [K02986]
* CF65_01235: 30S ribosomal protein S5, putative [K02988]
* CF65_01388: 30S ribosomal protein S6, putative [K02990]
* CF65_00565: 30s ribosomal subunit protein S7, putative [K02992]
* CF65_01232: ribosomal protein S8, putative [K02994]
* CF65_02261: ribosomal protein S9, putative [K02996]
* CF65_00370: ribosomal protein S10, putative [K02946]
* CF65_01240: 30S ribosomal protein S11, putative [K02948]
* CF65_00566: 30S ribosomal protein S12, putative [K02950]
* CF65_01239: 30S ribosomal protein S13, putative [K02952]
* CF65_01231: 30S ribosomal protein S14, putative [K02954]
* CF65_00088: ribosomal protein S15, putative [K02956]
* CF65_01365: 30S ribosomal protein S16, putative [K02959]
* CF65_00358: ribosomal protein S17, putative [K02961]
* CF65_01386: 30S ribosomal protein S18, putative [K02963]
* CF65_00365: ribosomal protein S19, putative [K02965]
* CF65_02944: 30S ribosomal protein S20, putative [K02968]
* CF65_02399: ribosomal protein S21, putative [K02970]
* CF65_00348: ribosomal protein L1, putative [K02863]
* CF65_00366: ribosomal protein L2, putative [K02886]
* CF65_00369: ribosomal protein L3, putative [K02906]
* CF65_00368: ribosomal protein L4, putative [K02926]
* CF65_01230: ribosomal protein L5, putative [K02931]
* CF65_01233: 50S ribosomal protein L6, putative [K02933]
* CF65_01385: 50S ribosomal protein L9, putative [K02939]
* CF65_00350: ribosomal protein L10, putative [K02864]
* CF65_00347: ribosomal protein L11, putative [K02867]
* CF65_02262: ribosomal protein L13, putative [K02871]
* CF65_01228: ribosomal protein L14, putative [K02874]
* CF65_01236: 50S ribosomal protein L15, putative [K02876]
* CF65_00361: ribosomal protein L16, putative [K02878]
* CF65_01243: 50S ribosomal protein L17, putative [K02879]
* CF65_01234: 50S ribosomal protein L18, putative [K02881]
* CF65_01368: 50S ribosomal protein L19, putative [K02884]
* CF65_02039: 50S ribosomal protein L20, putative [K02887]
* CF65_02880: 50S ribosomal protein L21, putative [K02888]
* CF65_00363: ribosomal protein L22, putative [K02890]
* CF65_00367: ribosomal protein L23, putative [K02892]
* CF65_01229: ribosomal protein L24, putative [K02895]
* CF65_02099: 50S ribosomal protein L25, putative [K02897]
* CF65_02881: 50S ribosomal protein L27, putative [K02899]
* CF65_01323: 50S ribosomal protein L28, putative [K02902]
* CF65_00359: ribosomal protein L29, putative [K02904]
* CF65_01331: 50S ribosomal protein L31, putative [K02909]
* CF65_02904: hypothetical protein [K02909]
* CF65_00274: ribosomal protein L32, putative [K02911]
* CF65_01324: 50S ribosomal protein L33, putative [K02913]
* CF65_03014: 50S ribosomal protein L34, putative [K02914]
* CF65_02038: 50S ribosomal protein L35, putative [K02916]
* CF65_01238: 50S ribosomal protein L36, putative [K02919]
* CF65_02903: 50S ribosomal protein L36, putative [K02919]
